1,3-dimethylbenzene degradation to 3-methylbenzoate in Roseicyclus elongatus
Subsystem of Roseibacterium-elongatum (paromita98/RECONSTRUCTION-OF-GENOME-SCALE-METABOLIC-MODEL), a genome-scale metabolic model of Roseicyclus elongatus. It holds 14 reactions and 7 genes.

- H2O + NAD + p-Hydroxybenzaldehyde ⇌ 2 H+ + NADH + 4-Hydroxybenzoate in the cytosol. 4-hydroxybenzaldehyde:NAD+ oxidoreductase (EC 1.2.1.28), encoded by NZ_CP004372_1_1262286_1260907 or NZ_CP004372_1_2198510_2197071 or NZ_CP004372_1_3537400_3535985 or NZ_CP004372_1_561563_560139 or NZ_CP004372_1_776110_774680.
- NAD + Phenylcarbinol ⇌ H+ + NADH + Benzaldehyde in the cytosol. Aromatic alcohol:NAD+ oxidoreductase (EC 1.1.1.90), no gene assigned.
- H2O + NAD + Benzaldehyde ⇌ 2 H+ + NADH + Benzoate in the cytosol. Benzaldehyde:NAD+ oxidoreductase (EC 1.2.1.29), encoded by NZ_CP004372_1_1262286_1260907 or NZ_CP004372_1_2198510_2197071 or NZ_CP004372_1_3537400_3535985 or NZ_CP004372_1_561590_560148 or NZ_CP004372_1_776143_774692.
- H+ + NADH + Cyclohexanone ⇌ NAD + Hexalin in the cytosol. cyclohexanol:NAD+ oxidoreductase (EC 1.1.1.90), no gene assigned.
- NAD + 2-phenylethanol ⇌ H+ + NADH + alpha-Tolualdehyde in the cytosol. Phenylethylalcohol:NAD+ oxidoreductase (EC 1.1.1.1), no gene assigned.
- NAD + Tyrosol ⇌ H+ + NADH + 4-Hydroxyphenylacetaldehyde in the cytosol. 4-Hydroxyphenylethanol:NAD+ oxidoreductase (EC 1.1.1.1), no gene assigned.
- NAD + p-Cumic alcohol ⇌ H+ + NADH + Cuminaldehyde in the cytosol. p-Cumic alcohol:NAD+ oxidoreductase (EC 1.1.1.90), no gene assigned.
- NAD + 4-Tolylcarbinol ⇌ H+ + NADH + p-Tolualdehyde in the cytosol. 4-Methylbenzyl alcohol:NAD+ oxidoreductase (EC 1.1.1.90), no gene assigned.
- H2O + NADP + p-Tolualdehyde ⇌ 2 H+ + NADPH + Toluate in the cytosol. p-Methylbenzaldehyde:NADP+ oxidoreductase (EC 1.2.1.28), encoded by NZ_CP004372_1_1262286_1260907 or NZ_CP004372_1_2198510_2197071 or NZ_CP004372_1_3537400_3535985.
- NAD + 3-methylbenzylalcohol ⇌ H+ + NADH + m-Tolualdehyde in the cytosol. Benzyl alcohol dehydrogenase (EC 1.1.1.90), no gene assigned.
- H2O + NADP + m-Tolualdehyde ⇌ 2 H+ + NADPH + m-toluate in the cytosol. rxn03935 (EC 1.2.1.28), encoded by NZ_CP004372_1_1262286_1260907 or NZ_CP004372_1_2198510_2197071 or NZ_CP004372_1_3537400_3535985.
- NAD + 2-Methylbenzyl alcohol ⇌ H+ + NADH + o-Tolualdehyde in the cytosol. rxn03650 (EC 1.1.1.90), no gene assigned.
- H2O + NADP + o-Tolualdehyde ⇌ 2 H+ + NADPH + o-Toluate in the cytosol. rxn03934 (EC 1.2.1.28), encoded by NZ_CP004372_1_1262286_1260907 or NZ_CP004372_1_2198510_2197071 or NZ_CP004372_1_3537400_3535985.
- H2O + NAD + 3-Hydroxybenzaldehyde ⇌ 2 H+ + NADH + 3-Hydroxybenzoate in the cytosol. 3-hydroxybenzaldehyde:NAD+ oxidoreductase (EC 1.2.1.28), encoded by NZ_CP004372_1_1262286_1260907 or NZ_CP004372_1_2198510_2197071 or NZ_CP004372_1_3537400_3535985 or NZ_CP004372_1_561563_560139 or NZ_CP004372_1_776110_774680.

Genes: NZ_CP004372_1_1262286_1260907, NZ_CP004372_1_2198510_2197071, NZ_CP004372_1_3537400_3535985, NZ_CP004372_1_561563_560139, NZ_CP004372_1_776110_774680, NZ_CP004372_1_561590_560148, NZ_CP004372_1_776143_774692